YL2 (AGStecher/OMM12-Resource): NAD de novo biosynthesis IV (anaerobic)
Organism: Bifidobacterium animalis
4 reactions and 2 genes.

- ATP + Nicotinamide ribonucleotide <=> NAD + PPi in the cytosol. ATP:nicotinamide-nucleotide adenylyltransferase (EC 2.7.7.18), encoded by QQQ90241_1.
- ATP + Nicotinate ribonucleotide <=> PPi + Deamido-NAD in the cytosol. ATP:nicotinamide-nucleotide adenylyltransferase (EC 2.7.7.18), encoded by QQQ90241_1.
- ATP + NH3 + Deamido-NAD => 2 H+ + NAD + AMP + PPi in the cytosol. deamido-NAD+:ammonia ligase (AMP-forming) (EC 6.3.5.1), encoded by QQQ89971_1.
- H2O + ATP + L-Glutamine + Deamido-NAD => 2 H+ + NAD + L-Glutamate + AMP + PPi in the cytosol. Deamido-NAD+:L-glutamine amido-ligase (AMP-forming) (EC 6.3.5.1), encoded by QQQ89971_1.